Phenylalanine metabolism in Clostridioides difficile CD196
Subsystem of CD196 (qBioTurin/EpiCell_CDifficile), a genome-scale metabolic model of Clostridioides difficile CD196. It holds 16 reactions and 15 genes.

1. 3-deoxy-D-arabino-heptulosonate 7-phosphate synthetase (DDPA), EC 2.5.1.54
   Water + Phosphoenolpyruvate + D-Erythrose 4-phosphate -> hydrogenphosphate + 2-Dehydro-3-deoxy-D-arabino-heptonate 7-phosphate  (cytosol)
   Genes: 645462.11.peg.1385 or 645462.11.peg.1861

2. 3-dehydroquinate synthase (DHQS), EC 4.2.3.4
   2-Dehydro-3-deoxy-D-arabino-heptonate 7-phosphate -> hydrogenphosphate + 3-Dehydroquinate  (cytosol)
   Genes: 645462.11.peg.1862

3. 3-dehydroquinate dehydratase, irreversible (DHQTi), EC 4.2.1.10
   3-Dehydroquinate -> Water + 3-Dehydroshikimate  (cytosol)
   Genes: 645462.11.peg.2211

4. shikimate dehydrogenase (SHK3Dr), EC 1.1.1.25, 1.1.1.282
   proton + Nicotinamide adenine dinucleotide phosphate - reduced + 3-Dehydroshikimate <-> Nicotinamide adenine dinucleotide phosphate + Shikimate  (cytosol)
   Genes: 645462.11.peg.2705 or 645462.11.peg.1866

5. shikimate kinase (SHKK), EC 2.7.1.71
   ATP + Shikimate -> proton + ADP + Shikimate 5-phosphate  (cytosol)
   Genes: 645462.11.peg.1867

6. 3-phosphoshikimate 1-carboxyvinyltransferase (PSCVT), EC 2.5.1.19
   Phosphoenolpyruvate + Shikimate 5-phosphate <-> hydrogenphosphate + 5-O-(1-Carboxyvinyl)-3-phosphoshikimate  (cytosol)
   Genes: 645462.11.peg.1863

7. chorismate synthase (CHORS), EC 4.2.3.5
   5-O-(1-Carboxyvinyl)-3-phosphoshikimate -> hydrogenphosphate + chorismate  (cytosol)
   Genes: 645462.11.peg.1864

8. chorismate mutase (CHORM), EC 5.4.99.5
   chorismate -> Prephenate  (cytosol)
   Genes: 645462.11.peg.1865

9. L-arogenate:2-oxoglutarate aminotransferase (LARGNAT)
   Oxaloacetate + L-Arogenate <-> L-aspartate(1-) + Prephenate  (cytosol)
   Genes: 645462.11.peg.2193 or 645462.11.peg.2365 or 645462.11.peg.2499 or 645462.11.peg.2834

10. prephenate dehydratase (PPNDH), EC 4.2.1.51, 4.2.1.91
   proton + Prephenate -> Water + carbon dioxide + keto-phenylpyruvate  (cytosol)
   Genes: 645462.11.peg.1865

11. indolepyruvate ferredoxin oxidoreductase (phenylpyvurate) (IOR2)
   proton + Coenzyme A + Oxidized ferredoxin + keto-phenylpyruvate <-> carbon dioxide + Reduced ferredoxin + phenylacetyl-CoA(4-)  (cytosol)

12. Cinnamate reductase (CINNMR)
   Reduced ferredoxin + trans-Cinnamate <-> Oxidized ferredoxin + Phenylpropanoate  (cytosol)

13. phenylacetate-CoA ligase (PACCOALr)
   Coenzyme A + ATP + phenylacetate <-> AMP + Diphosphate + phenylacetyl-CoA(4-)  (cytosol)

14. phenylalanine transaminase (PHETA1), EC 2.6.1.1, 2.6.1.5, 2.6.1.57
   2-Oxoglutarate + L-phenylalanine <-> L-glutamate(1-) + keto-phenylpyruvate  (cytosol)
   Genes: (645462.11.peg.2834 or 645462.11.peg.2365) or ((645462.11.peg.1486 or 645462.11.peg.2499) and 645462.11.peg.2193)

15. Phenyllactate oxidoreductase (PLACOR)
   Nicotinamide adenine dinucleotide + Phenyllactate <-> proton + Nicotinamide adenine dinucleotide - reduced + keto-phenylpyruvate  (cytosol)

16. Phenyllactate dehydratase (PLACD)
   Phenyllactate -> Water + trans-Cinnamate  (cytosol)